One subsystem of Latilactobacillus_sakei_ELA214065_testmultiplegenomes (TheMEMOLab/SalmonMicrobialGenomeAtlas_SMGA), a genome-scale metabolic model of Latilactobacillus sakei: 3 reactions and 3 genes.

1. biotin-[acetyl-CoA-carboxylase] ligase, irreversible
   Biotinyl-5-AMP + Diphosphate → ATP + Biotin + proton  (cytosol)
   Genes: Latilactobacillus_sakei_ELA214065__testmultiplegenomes.RAST.CDS.1242

2. Holocarboxylase Synthestase (Biotin Protein Ligase)
   Apocarboxylase (Lys residue) + Biotinyl-5-AMP → AMP + Holocarboxylase (biotin covalent bound to Lys residue of apoC) + proton  (cytosol)
   Genes: Latilactobacillus_sakei_ELA214065__testmultiplegenomes.RAST.CDS.1242

3. biotin-carboxyl-carrier-protein:carbon-dioxide ligase (ADP-forming)
   Holocarboxylase (biotin covalent bound to Lys residue of apoC) + ATP + Bicarbonate → ADP + Carboxybiotin-carboxyl-carrier protein + proton + hydrogenphosphate  (cytosol)
   Genes: Latilactobacillus_sakei_ELA214065__testmultiplegenomes.RAST.CDS.1242 and Latilactobacillus_sakei_ELA214065__testmultiplegenomes.RAST.CDS.339 and Latilactobacillus_sakei_ELA214065__testmultiplegenomes.RAST.CDS.337

Subsystem: Biotin metabolism